One subsystem of I48 (AGStecher/OMM12-Resource), a genome-scale metabolic model of Bacteroides caecimuris: 33 reactions and 3 genes.

1. Butanoate:CoA ligase (AMP-forming), EC 6.2.1.2, 6.2.1.3
   ATP + CoA + Butyrate => H+ + AMP + PPi + Butyryl-CoA  (cytosol)
   Genes: QQR16101_1 or QQR16574_1 or QQR19030_1

2. Palmitate:CoA ligase (AMP-forming), EC 6.2.1.2, 6.2.1.3
   ATP + CoA + Palmitate => H+ + AMP + PPi + Palmitoyl-CoA  (cytosol)
   Genes: QQR16101_1 or QQR16574_1 or QQR19030_1

3. FACOAL140(ISO), EC 6.2.1.2, 6.2.1.3
   ATP + CoA + fa1 => AMP + PPi + fa1coa  (cytosol)
   Genes: QQR16101_1 or QQR16574_1 or QQR19030_1

4. FACOAL150(anteiso), EC 6.2.1.2, 6.2.1.3
   ATP + CoA + fa4 => AMP + PPi + fa4coa  (cytosol)
   Genes: QQR16101_1 or QQR16574_1 or QQR19030_1

5. FACOAL150(ISO), EC 6.2.1.2, 6.2.1.3
   ATP + CoA + fa3 => AMP + PPi + fa3coa  (cytosol)
   Genes: QQR16101_1 or QQR16574_1 or QQR19030_1

6. FACOAL160(ISO), EC 6.2.1.2, 6.2.1.3
   ATP + CoA + fa6 => AMP + PPi + fa6coa  (cytosol)
   Genes: QQR16101_1 or QQR16574_1 or QQR19030_1

7. FACOAL170(anteiso), EC 6.2.1.2, 6.2.1.3
   ATP + CoA + fa12 => AMP + PPi + fa12coa  (cytosol)
   Genes: QQR16101_1 or QQR16574_1 or QQR19030_1

8. FACOAL170(ISO), EC 6.2.1.2, 6.2.1.3
   ATP + CoA + fa11 => AMP + PPi + fa11coa  (cytosol)
   Genes: QQR16101_1 or QQR16574_1 or QQR19030_1

9. acyl-coenzyme A ligase, EC 6.2.1.2, 6.2.1.3
   ATP + CoA + Myristic acid => H+ + AMP + PPi + Myristoyl-CoA  (cytosol)
   Genes: QQR16101_1 or QQR16574_1 or QQR19030_1

10. fatty-acid-CoA ligase (decanoate transport via vectoral Co-A coupling), EC 6.2.1.2, 6.2.1.3
   ATP [cytosol] + CoA [cytosol] + H+ [extracellular space] + Decanoate [extracellular space] => 2 H+ [cytosol] + AMP [cytosol] + PPi [cytosol] + Decanoyl-CoA [cytosol]
   Genes: QQR16101_1 or QQR16574_1 or QQR19030_1

11. fatty-acid-CoA ligase (dodecanoate transport via vectoral Co-A coupling), EC 6.2.1.2, 6.2.1.3
   ATP [cytosol] + CoA [cytosol] + H+ [extracellular space] + ddca [extracellular space] => 2 H+ [cytosol] + AMP [cytosol] + PPi [cytosol] + Lauroyl-CoA [cytosol]
   Genes: QQR16101_1 or QQR16574_1 or QQR19030_1

12. fatty-acid-CoA ligase (tetradecanoate transport via vectoral Co-A coupling), EC 6.2.1.2, 6.2.1.3
   ATP [cytosol] + CoA [cytosol] + H+ [extracellular space] + Myristic acid [extracellular space] => 2 H+ [cytosol] + AMP [cytosol] + PPi [cytosol] + Myristoyl-CoA [cytosol]
   Genes: QQR16101_1 or QQR16574_1 or QQR19030_1

13. fatty-acid-CoA ligase (tetradecenoate transport via vectoral Co-A coupling), EC 6.2.1.2, 6.2.1.3
   ATP [cytosol] + CoA [cytosol] + H+ [extracellular space] + tetradecenoate [extracellular space] => H+ [cytosol] + AMP [cytosol] + PPi [cytosol] + Tetradecenoyl-CoA [cytosol]
   Genes: QQR16101_1 or QQR16574_1 or QQR19030_1

14. fatty-acid-CoA ligase (hexadecanoate transport via vectoral Co-A coupling), EC 6.2.1.2, 6.2.1.3
   ATP [cytosol] + CoA [cytosol] + H+ [extracellular space] + Palmitate [extracellular space] => 2 H+ [cytosol] + AMP [cytosol] + PPi [cytosol] + Palmitoyl-CoA [cytosol]
   Genes: QQR16101_1 or QQR16574_1 or QQR19030_1

15. fatty-acid-CoA ligase (hexadecenoate transport via vectoral Co-A coupling), EC 6.2.1.2, 6.2.1.3
   ATP [cytosol] + CoA [cytosol] + H+ [extracellular space] + hexadecenoate [extracellular space] => H+ [cytosol] + AMP [cytosol] + PPi [cytosol] + Hexadecenoyl-CoA [cytosol]
   Genes: QQR16101_1 or QQR16574_1 or QQR19030_1

16. fatty-acid-CoA ligase (octadecanoate transport via vectoral Co-A coupling), EC 6.2.1.2, 6.2.1.3
   ATP [cytosol] + CoA [cytosol] + H+ [extracellular space] + ocdca [extracellular space] => 2 H+ [cytosol] + AMP [cytosol] + PPi [cytosol] + strcoa [cytosol]
   Genes: QQR16101_1 or QQR16574_1 or QQR19030_1

17. fatty-acid-CoA ligase (octadecenoate transport via vectoral Co-A coupling), EC 6.2.1.2, 6.2.1.3
   ATP [cytosol] + CoA [cytosol] + H+ [extracellular space] + octadecenoate [extracellular space] => H+ [cytosol] + AMP [cytosol] + PPi [cytosol] + Octadecenoyl-CoA [cytosol]
   Genes: QQR16101_1 or QQR16574_1 or QQR19030_1

18. fatty-acid-CoA ligase (hexanoate transport via vectoral Co-A coupling), EC 6.2.1.2, 6.2.1.3
   ATP [cytosol] + CoA [cytosol] + H+ [extracellular space] + Hexanoate [extracellular space] => 2 H+ [cytosol] + AMP [cytosol] + PPi [cytosol] + Hexanoyl-CoA [cytosol]
   Genes: QQR16101_1 or QQR16574_1 or QQR19030_1

19. fatty-acid-CoA ligase (octanoate transport via vectoral Co-A coupling), EC 6.2.1.2, 6.2.1.3
   ATP [cytosol] + CoA [cytosol] + H+ [extracellular space] + octanoate [extracellular space] => 2 H+ [cytosol] + AMP [cytosol] + PPi [cytosol] + Octanoyl-CoA [cytosol]
   Genes: QQR16101_1 or QQR16574_1 or QQR19030_1

20. octanoyl-CoA ligase, EC 6.2.1.2, 6.2.1.3
   ATP + CoA + octanoate => H+ + AMP + PPi + Octanoyl-CoA  (cytosol)
   Genes: QQR16101_1 or QQR16574_1 or QQR19030_1

21. fatty-acid--CoA ligase (octadecynoate), EC 6.2.1.2, 6.2.1.3
   ATP + CoA + octadecynoate => AMP + PPi + Octadecynoyl-CoA  (cytosol)
   Genes: QQR16101_1 or QQR16574_1 or QQR19030_1

22. acyl-coenzyme A ligase, EC 6.2.1.2, 6.2.1.3
   ATP + CoA + ocdca => H+ + AMP + PPi + strcoa  (cytosol)
   Genes: QQR16101_1 or QQR16574_1 or QQR19030_1

23. acyl-coenzyme A ligase, EC 6.2.1.2, 6.2.1.3
   ATP + CoA + ddca => H+ + AMP + PPi + Lauroyl-CoA  (cytosol)
   Genes: QQR16101_1 or QQR16574_1 or QQR19030_1

24. fatty-acid--CoA ligase (decanoate), peroxisomal, EC 6.2.1.2, 6.2.1.3
   ATP + CoA + Decanoate => H+ + AMP + PPi + Decanoyl-CoA  (cytosol)
   Genes: QQR16101_1 or QQR16574_1 or QQR19030_1

25. fatty-acid--CoA ligase (Iso-C16:1), EC 6.2.1.2, 6.2.1.3
   ATP + CoA + Fatty acid (Iso-C16:1) <=> H+ + AMP + PPi + Iso-C16:1 CoA  (cytosol)
   Genes: QQR16101_1 or QQR16574_1 or QQR19030_1

26. fatty-acid--CoA ligase (anteiso-C17:1), EC 6.2.1.2, 6.2.1.3
   ATP + CoA + Fatty acid (Anteiso-C17:1) <=> H+ + AMP + PPi + Anteiso-C17:1 CoA  (cytosol)
   Genes: QQR16101_1 or QQR16574_1 or QQR19030_1

27. fatty-acid--CoA ligase (Iso-C17:1), EC 6.2.1.2, 6.2.1.3
   ATP + CoA + Fatty acid (Iso-C17:1) <=> H+ + AMP + PPi + Iso-C17:1 CoA  (cytosol)
   Genes: QQR16101_1 or QQR16574_1 or QQR19030_1

28. fatty-acid--CoA ligase (Iso-C14:0), EC 6.2.1.2, 6.2.1.3
   ATP + CoA + fa1 => AMP + PPi + Iso-C14:0 CoA  (cytosol)
   Genes: QQR16101_1 or QQR16574_1 or QQR19030_1

29. fatty-acid--CoA ligase (anteiso-C15:0), EC 6.2.1.2, 6.2.1.3
   ATP + CoA + fa4 => AMP + PPi + Anteiso-C15:0 CoA  (cytosol)
   Genes: QQR16101_1 or QQR16574_1 or QQR19030_1

30. fatty-acid--CoA ligase (Iso-C15:0), EC 6.2.1.2, 6.2.1.3
   ATP + CoA + fa3 => AMP + PPi + Iso-C15:0 CoA  (cytosol)
   Genes: QQR16101_1 or QQR16574_1 or QQR19030_1

31. fatty-acid--CoA ligase (Iso-C16:0), EC 6.2.1.2, 6.2.1.3
   ATP + CoA + fa6 => AMP + PPi + Iso-C16:0 CoA  (cytosol)
   Genes: QQR16101_1 or QQR16574_1 or QQR19030_1

32. fatty-acid--CoA ligase (Iso-C17:0), EC 6.2.1.2, 6.2.1.3
   ATP + CoA + fa11 => AMP + PPi + Iso-C17:0 CoA  (cytosol)
   Genes: QQR16101_1 or QQR16574_1 or QQR19030_1

33. acyl coa transferase (c18:1(c9)), EC 6.2.1.2, 6.2.1.3
   ATP + CoA + Oleate => H+ + AMP + PPi + cis-octadec-9-enoyl-coa  (cytosol)
   Genes: QQR16101_1 or QQR16574_1 or QQR19030_1

Subsystem: fatty acid alpha-oxidation II